Pathway: C5-Branched dibasic acid metabolism - Staphylococcus epidermidis PM221
KEGG pathway sepp00660
Organism: Staphylococcus epidermidis PM221 (Prokaryotes > Bacteria > Bacilli > Staphylococcus)
The steps and any description are KEGG's general ones. This genome's genes are matched to them by orthology.
Class: Metabolism > Carbohydrate metabolism

Isoleucine biosynthesis, pyruvate => 2-oxobutanoate (module M00535, partly present):
Step 1: Pyruvate => (R)-2-Methylmalate. Reaction R07399. No gene is listed for this step.
Step 2: (R)-2-Methylmalate <=> 2-Methylmaleate. (R)-2-Methylmalate <=> 2-Methylmaleate + H2O (R03896, EC 4.2.1.35). Catalysed by 3-isopropylmalate/(R)-2-methylmalate dehydratase large subunit: SEB_01674; 3-isopropylmalate/(R)-2-methylmalate dehydratase small subunit: SEB_01675.
Step 3: 2-Methylmaleate <=> D-erythro-3-Methylmalate. 2-Methylmaleate + H2O <=> D-erythro-3-Methylmalate (R03898, EC 4.2.1.35). Catalysed by 3-isopropylmalate/(R)-2-methylmalate dehydratase large subunit: SEB_01674; 3-isopropylmalate/(R)-2-methylmalate dehydratase small subunit: SEB_01675.
Step 4: D-erythro-3-Methylmalate <=> 2-Oxobutanoate. 2-Oxobutanoate + CO2 + NADH + H+ <=> D-erythro-3-Methylmalate + NAD+ (R00994, EC 1.1.1.85). Catalysed by 3-isopropylmalate dehydrogenase: SEB_01673.

Further reactions:
  Pyruvate => (S)-2-Acetolactate. (S)-2-Acetolactate + CO2 <=> 2 Pyruvate (R00226, EC 2.2.1.6). Catalysed by acetolactate synthase I/II/III large subunit: SEB_01669, SEB_02149; acetolactate synthase I/III small subunit: SEB_01670.
  (S)-2-Acetolactate => (R)-Acetoin. (S)-2-Acetolactate <=> (R)-Acetoin + CO2 (R02948, EC 4.1.1.5). Catalysed by acetolactate decarboxylase: SEB_02148.
  Itaconate <=> Itaconyl-CoA. ATP + Itaconate + CoA <=> ADP + Orthophosphate + Itaconyl-CoA (R02404, EC 6.2.1.5). Catalysed by succinyl-CoA synthetase alpha subunit: SEB_00903; succinyl-CoA synthetase beta subunit: SEB_00902.
